One subsystem of AGORA 1.03 Eggerthella sp. YY7918, a genome-scale metabolic model of Eggerthella sp. YY7918: 3 reactions and 7 genes.

- ATP + butyrate ⇌ ADP + Butanoyl phosphate in the cytosol. Butyrate kinase, reversible (EC 2.7.2.7), encoded by 502558.6.peg.719.
- crotonoyl-CoA(4-) + proton + Nicotinamide adenine dinucleotide - reduced ⇌ Butanoyl-CoA + Nicotinamide adenine dinucleotide in the cytosol. acyl-CoA dehydrogenase (butanoyl-CoA) (EC 1.3.1.44, 1.3.1.9, 1.3.99.2), encoded by 502558.6.peg.1077 or 502558.6.peg.707 or 502558.6.peg.1388 or 502558.6.peg.1705 or 502558.6.peg.214.
- Butanoyl-CoA + Flavin adenine dinucleotide oxidized → crotonoyl-CoA(4-) + Flavin adenine dinucleotide reduced in the cytosol. acyl-CoA dehydrogenase (butanoyl-CoA), encoded by 502558.6.peg.628.

Subsystem: Butanoate metabolism